Phosphatidylethanolamine Biosynthesis PE(16:0/22:1(13Z)) (SMP0071387, PW072403)

Organism: Mus musculus
Category: Metabolite Pathway / Metabolic
Propagated by homology from PW016036

Summary:
Phosphatidylethanolamines (PE) are a class of phospholipids that incorporate a phosphoric acid headgroup into a diacylglycerol backbone. They are the second most abundant phospholipid in eukaryotic cell membranes, and contrary to phosphatidylcholine, it is concentrated with phosphatidylserine in the cell membrane's inner leaflet. In the visualization, all enzymes that are dark green in colour are membrane-localized. The first pathway synthesizes phosphatidylethanolamine from ethanolamine via the Kennedy pathway. First, the cytosol-localized enzyme choline/ethanolamine kinase catalyzes the conversion of choline into phosphocholine. Second, choline-phosphate cytidylyltransferase, localized to the endoplasmic reticulum membrane, catalyzes the conversion of phosphocholine to CDP-choline. Last, choline/ethanolaminephosphotransferase catalyzes phosphatidylcholine biosynthesis from CDP-choline. It requires either magnesium or manganese ions as cofactors. Phosphatidylethanolamine is also synthesized from phosphatidylserine at the mitochondrial inner membrane by phosphatidylserine decarboxylase. Phosphatidylserine, itself, is synthesized using a base-exchange reaction with phosphatidylcholine. This reaction is catalyzed by phosphatidylserine synthase which is located in the endoplasmic reticulum membrane.

Reactions:
1. PC(16:0/22:1(13Z)) + L-Serine => PS(16:0/22:1(13Z)) + Choline; catalyst: Phosphatidylserine synthase 1 (Ptdss1); EC 2.7.8.-
2. Transport: PS(16:0/22:1(13Z)) [Endoplasmic Reticulum Membrane] => PS(16:0/22:1(13Z)) [Mitochondrial Inner Membrane]
3. PS(16:0/22:1(13Z)) => Carbon dioxide + PE(16:0/22:1(13Z)); catalyst: Phosphatidylserine decarboxylase proenzyme, mitochondrial (Pisd)
4. Transport: PE(16:0/22:1(13Z)) [Endoplasmic Reticulum Membrane] => PE(16:0/22:1(13Z)) [Mitochondrial Inner Membrane]
5. Ethanolamine + Adenosine triphosphate => Adenosine diphosphate + Hydrogen Ion + O-Phosphoethanolamine; catalyst: Choline kinase alpha (Chka); EC 2.7.1.82
6. Cytidine triphosphate + O-Phosphoethanolamine => CDP-Ethanolamine + Pyrophosphate; catalyst: Ethanolamine-phosphate cytidylyltransferase (Pcyt2); EC 2.7.7.14
7. DG(16:0/22:1(13Z)/0:0) + CDP-Ethanolamine => Cytidine monophosphate + PE(16:0/22:1(13Z)); catalyst: Choline/ethanolaminephosphotransferase 1 (Cept1)

Linked pathways:
Phosphatidylcholine Biosynthesis via PC(16:0/22:1(13Z))

Proteins:
Phosphatidylserine synthase 1 (Ptdss1, Q99LH2); Ethanolamine-phosphate cytidylyltransferase (Pcyt2, Q922E4); Choline kinase alpha (Chka, O54804); Choline/ethanolaminephosphotransferase 1 (Cept1, Q8BGS7); Phosphatidylserine decarboxylase proenzyme, mitochondrial (Pisd, Q8BSF4)

Metabolites:
Adenosine diphosphate; Adenosine triphosphate; CDP-Ethanolamine; Carbon dioxide; Choline; Cytidine monophosphate; Cytidine triphosphate; DG(16:0/22:1(13Z)/0:0); Ethanolamine; Hydrogen Ion; L-Serine; O-Phosphoethanolamine; PC(16:0/22:1(13Z)); PE(16:0/22:1(13Z)); PS(16:0/22:1(13Z)); Pyrophosphate

References:
PMID 19468303, PMID 15489334, PMID 15161093, PMID 21183079, PMID 10432300, PMID 16141072, PMID 6862014